Metabolic pathways - Xanthomonas phaseoli (part 2 of 9)
KEGG pathway xph01100
Organism: Xanthomonas phaseoli (Prokaryotes > Bacteria > other Gammaproteobacteria > Xanthomonas)
The steps and any description are KEGG's general ones. This genome's genes are matched to them by orthology.

Pentose phosphate pathway (Pentose phosphate cycle) (module M00004, complete in this genome):
Step 2: D-Glucono-1,5-lactone 6-phosphate <=> 6-Phospho-D-gluconate. D-Glucono-1,5-lactone 6-phosphate + H2O <=> 6-Phospho-D-gluconate (R02035, EC 3.1.1.31). Catalysed by 6-phosphogluconolactonase: pgl (XppCFBP6546_01920).
Step 3: 6-Phospho-D-gluconate <=> D-Ribulose 5-phosphate. 6-Phospho-D-gluconate + NADP+ <=> D-Ribulose 5-phosphate + CO2 + NADPH + H+ (R01528, EC 1.1.1.44). Catalysed by 6-phosphogluconate dehydrogenase: gnd (XppCFBP6546_08175). Alternatively: 6-Phospho-D-gluconate + NAD+ <=> D-Ribulose 5-phosphate + CO2 + NADH + H+ (R10221, EC 1.1.1.343). Catalysed by 6-phosphogluconate dehydrogenase: gnd.
Step 4: D-Ribulose 5-phosphate <=> D-Xylulose 5-phosphate (R01529, EC 5.1.3.1). Catalysed by ribulose-phosphate 3-epimerase: XppCFBP6546P_09390 (XppCFBP6546_09390).
Step 5: From the product of step 3: D-Ribulose 5-phosphate <=> D-Ribose 5-phosphate. D-Ribose 5-phosphate <=> D-Ribulose 5-phosphate (R01056, EC 5.3.1.6). Catalysed by ribose 5-phosphate isomerase A: rpiA (XppCFBP6546_17155); ribose 5-phosphate isomerase B: XppCFBP6546P_11075 (XppCFBP6546_11075).
Step 6: D-Ribose 5-phosphate + D-Xylulose 5-phosphate <=> Sedoheptulose 7-phosphate + D-Glyceraldehyde 3-phosphate. Sedoheptulose 7-phosphate + D-Glyceraldehyde 3-phosphate <=> D-Ribose 5-phosphate + D-Xylulose 5-phosphate (R01641, EC 2.2.1.1). Catalysed by transketolase: tkt (XppCFBP6546_17350).
Step 7: Sedoheptulose 7-phosphate + D-Glyceraldehyde 3-phosphate <=> D-Erythrose 4-phosphate + D-Fructose 6-phosphate (R08575, EC 2.2.1.2). Catalysed by transaldolase: XppCFBP6546P_06985 (XppCFBP6546_06985).
Step 8: D-Erythrose 4-phosphate + D-Xylulose 5-phosphate <=> D-Fructose 6-phosphate + D-Glyceraldehyde 3-phosphate. D-Fructose 6-phosphate + D-Glyceraldehyde 3-phosphate <=> D-Erythrose 4-phosphate + D-Xylulose 5-phosphate (R01067, EC 2.2.1.1). Catalysed by transketolase: tkt.
Step 9: D-Fructose 6-phosphate <=> alpha-D-Glucose 6-phosphate. alpha-D-Glucose 6-phosphate <=> D-Fructose 6-phosphate (R13199, EC 5.3.1.9). Catalysed by glucose-6-phosphate isomerase: pgi (XppCFBP6546_19255).
Step 10: alpha-D-Glucose 6-phosphate <=> beta-D-Glucose 6-phosphate (R02739, EC 5.1.3.15, 5.3.1.9). Catalysed by glucose-6-phosphate 1-epimerase: XppCFBP6546P_12735 (XppCFBP6546_12735); glucose-6-phosphate isomerase: pgi.

Valine/isoleucine biosynthesis, pyruvate => valine / 2-oxobutanoate => isoleucine (module M00019, complete in this genome):
Step 1: Pyruvate <=> (S)-2-Acetolactate. (S)-2-Acetolactate + CO2 <=> 2 Pyruvate (R00226, EC 2.2.1.6). Catalysed by acetolactate synthase I/II/III large subunit: XppCFBP6546P_16930 (XppCFBP6546_16930); acetolactate synthase II small subunit: XppCFBP6546P_16925 (XppCFBP6546_16925).
Step 2: (S)-2-Acetolactate <=> 3-Hydroxy-3-methyl-2-oxobutanoic acid (R05071, EC 1.1.1.86). Catalysed by ketol-acid reductoisomerase: ilvC (XppCFBP6546_16935).
Step 3: 3-Hydroxy-3-methyl-2-oxobutanoic acid => (R)-2,3-Dihydroxy-3-methylbutanoate. (R)-2,3-Dihydroxy-3-methylbutanoate + NADP+ <=> 3-Hydroxy-3-methyl-2-oxobutanoic acid + NADPH + H+ (R04440, EC 1.1.1.86). Catalysed by ketol-acid reductoisomerase: ilvC.
  Alternative to steps 2-3: (S)-2-Acetolactate => (R)-2,3-Dihydroxy-3-methylbutanoate. (R)-2,3-Dihydroxy-3-methylbutanoate + NADP+ <=> (S)-2-Acetolactate + NADPH + H+ (R04439, EC 1.1.1.86). Catalysed by ketol-acid reductoisomerase: ilvC.
Step 4: (R)-2,3-Dihydroxy-3-methylbutanoate <=> 3-Methyl-2-oxobutanoic acid. (R)-2,3-Dihydroxy-3-methylbutanoate <=> 3-Methyl-2-oxobutanoic acid + H2O (R04441, EC 4.2.1.9). Catalysed by dihydroxy-acid dehydratase: ilvD (XppCFBP6546_10100).
Step 5: 3-Methyl-2-oxobutanoic acid <=> L-Valine. L-Valine + 2-Oxoglutarate <=> 3-Methyl-2-oxobutanoic acid + L-Glutamate (R01214, EC 2.6.1.42). Catalysed by branched-chain amino acid aminotransferase: XppCFBP6546P_06875 (XppCFBP6546_06875).
Step 6: New starting compound: 2-Oxobutanoate <=> (S)-2-Aceto-2-hydroxybutanoate. Pyruvate + 2-Oxobutanoate <=> (S)-2-Aceto-2-hydroxybutanoate + CO2 (R08648, EC 2.2.1.6). Catalysed by acetolactate synthase I/II/III large subunit: XppCFBP6546P_16930; acetolactate synthase II small subunit: XppCFBP6546P_16925.
Step 7: (S)-2-Aceto-2-hydroxybutanoate <=> (R)-3-Hydroxy-3-methyl-2-oxopentanoate (R05069, EC 1.1.1.86). Catalysed by ketol-acid reductoisomerase: ilvC.
Step 8: (R)-3-Hydroxy-3-methyl-2-oxopentanoate => (R)-2,3-Dihydroxy-3-methylpentanoate. (R)-2,3-Dihydroxy-3-methylpentanoate + NADP+ <=> (R)-3-Hydroxy-3-methyl-2-oxopentanoate + NADPH + H+ (R05068, EC 1.1.1.86). Catalysed by ketol-acid reductoisomerase: ilvC.
Step 9: (R)-2,3-Dihydroxy-3-methylpentanoate <=> (S)-3-Methyl-2-oxopentanoic acid. (R)-2,3-Dihydroxy-3-methylpentanoate <=> (S)-3-Methyl-2-oxopentanoic acid + H2O (R05070, EC 4.2.1.9). Catalysed by dihydroxy-acid dehydratase: ilvD.
Step 10: (S)-3-Methyl-2-oxopentanoic acid <=> L-Isoleucine. L-Isoleucine + 2-Oxoglutarate <=> (S)-3-Methyl-2-oxopentanoic acid + L-Glutamate (R02199, EC 2.6.1.42). Catalysed by branched-chain amino acid aminotransferase: XppCFBP6546P_06875.

Heme biosynthesis, plants and bacteria, glutamate => heme (module M00121, complete in this genome):
Step 1: L-Glutamate <=> L-Glutamyl-tRNA(Glu). tRNA(Glu) + L-Glutamate + ATP <=> L-Glutamyl-tRNA(Glu) + Diphosphate + AMP (R05578, EC 6.1.1.17). Catalysed by glutamyl-tRNA synthetase: gltX (XppCFBP6546_21620).
Step 2: L-Glutamyl-tRNA(Glu) <=> (S)-4-Amino-5-oxopentanoate. L-Glutamyl-tRNA(Glu) + NADPH + H+ <=> (S)-4-Amino-5-oxopentanoate + tRNA(Glu) + NADP+ (R04109, EC 1.2.1.70). Catalysed by glutamyl-tRNA reductase: XppCFBP6546P_06790 (XppCFBP6546_06790).
Step 3: (S)-4-Amino-5-oxopentanoate <=> 5-Aminolevulinate. 5-Aminolevulinate <=> (S)-4-Amino-5-oxopentanoate (R02272, EC 5.4.3.8). Catalysed by glutamate-1-semialdehyde 2,1-aminomutase: XppCFBP6546P_13115 (XppCFBP6546_13115), hemL (XppCFBP6546_17100).
Step 4: 5-Aminolevulinate <=> Porphobilinogen. 2 5-Aminolevulinate <=> Porphobilinogen + 2 H2O (R00036, EC 4.2.1.24). Catalysed by porphobilinogen synthase: hemB (XppCFBP6546_14280).
Step 5: Porphobilinogen <=> Hydroxymethylbilane. 4 Porphobilinogen + H2O <=> Hydroxymethylbilane + 4 Ammonia (R00084, EC 2.5.1.61). Catalysed by hydroxymethylbilane synthase: hemC (XppCFBP6546_08530).
Step 6: Hydroxymethylbilane <=> Uroporphyrinogen III. Hydroxymethylbilane <=> Uroporphyrinogen III + H2O (R03165, EC 4.2.1.75). Catalysed by uroporphyrinogen-III synthase: XppCFBP6546P_10850 (XppCFBP6546_10850).
Step 7: Uroporphyrinogen III <=> Coproporphyrinogen III. Uroporphyrinogen III <=> Coproporphyrinogen III + 4 CO2 (R03197, EC 4.1.1.37). Catalysed by uroporphyrinogen decarboxylase: XppCFBP6546P_20655 (XppCFBP6546_20655).
Step 8: Coproporphyrinogen III <=> Protoporphyrinogen IX. Coproporphyrinogen III + Oxygen <=> Protoporphyrinogen IX + 2 CO2 + 2 H2O (R03220, EC 1.3.3.3). Catalysed by coproporphyrinogen III oxidase: hemF (XppCFBP6546_13905). Alternatively: Coproporphyrinogen III + 2 S-Adenosyl-L-methionine <=> Protoporphyrinogen IX + 2 CO2 + 2 L-Methionine + 2 5'-Deoxyadenosine (R06895, EC 1.3.98.3). Catalysed by oxygen-independent coproporphyrinogen III oxidase: XppCFBP6546P_12870 (XppCFBP6546_12870).
Step 9: Protoporphyrinogen IX <=> Protoporphyrin. Protoporphyrinogen IX + 3 Acceptor <=> Protoporphyrin + 3 Reduced acceptor (R12605, EC 1.3.99.-). Catalysed by protoporphyrinogen IX oxidase: XppCFBP6546P_04395 (XppCFBP6546_04395).
Step 10: Protoporphyrin <=> Heme. Protoporphyrin + Fe2+ <=> Heme + 2 H+ (R00310, EC 4.98.1.1). Catalysed by protoporphyrin/coproporphyrin ferrochelatase: hemH (XppCFBP6546_13250).

Histidine biosynthesis, PRPP => histidine (module M00026, complete in this genome):
Step 1: 5-Phospho-alpha-D-ribose 1-diphosphate <=> 1-(5-Phospho-D-ribosyl)-ATP. 1-(5-Phospho-D-ribosyl)-ATP + Diphosphate <=> ATP + 5-Phospho-alpha-D-ribose 1-diphosphate (R01071, EC 2.4.2.17). Catalysed by ATP phosphoribosyltransferase: XppCFBP6546P_19940 (XppCFBP6546_19940).
Step 2: 1-(5-Phospho-D-ribosyl)-ATP <=> Phosphoribosyl-AMP. 1-(5-Phospho-D-ribosyl)-ATP + H2O <=> Phosphoribosyl-AMP + Diphosphate (R04035, EC 3.6.1.31). Catalysed by phosphoribosyl-AMP cyclohydrolase / phosphoribosyl-ATP pyrophosphohydrolase: XppCFBP6546P_19975 (XppCFBP6546_19975).
Step 3: Phosphoribosyl-AMP <=> 5-(5-Phospho-D-ribosylaminoformimino)-1-(5-phosphoribosyl)-imidazole-4-carboxamide. Phosphoribosyl-AMP + H2O <=> 5-(5-Phospho-D-ribosylaminoformimino)-1-(5-phosphoribosyl)-imidazole-4-carboxamide (R04037, EC 3.5.4.19). Catalysed by phosphoribosyl-AMP cyclohydrolase / phosphoribosyl-ATP pyrophosphohydrolase: XppCFBP6546P_19975.
Step 4: 5-(5-Phospho-D-ribosylaminoformimino)-1-(5-phosphoribosyl)-imidazole-4-carboxamide <=> N-(5'-Phospho-D-1'-ribulosylformimino)-5-amino-1-(5''-phospho-D-ribosyl)-4-imidazolecarboxamide (R04640, EC 5.3.1.16). Catalysed by phosphoribosylformimino-5-aminoimidazole carboxamide ribotide isomerase: hisA (XppCFBP6546_19965).
Step 5: N-(5'-Phospho-D-1'-ribulosylformimino)-5-amino-1-(5''-phospho-D-ribosyl)-4-imidazolecarboxamide <=> D-erythro-1-(Imidazol-4-yl)glycerol 3-phosphate. N-(5'-Phospho-D-1'-ribulosylformimino)-5-amino-1-(5''-phospho-D-ribosyl)-4-imidazolecarboxamide + L-Glutamine <=> D-erythro-1-(Imidazol-4-yl)glycerol 3-phosphate + 1-(5'-Phosphoribosyl)-5-amino-4-imidazolecarboxamide + L-Glutamate (R04558, EC 4.3.2.10). Catalysed by imidazole glycerol-phosphate synthase subunit HisF: hisF (XppCFBP6546_19970); imidazole glycerol-phosphate synthase subunit HisH: hisH (XppCFBP6546_19960).
Step 6: D-erythro-1-(Imidazol-4-yl)glycerol 3-phosphate <=> 3-(Imidazol-4-yl)-2-oxopropyl phosphate. D-erythro-1-(Imidazol-4-yl)glycerol 3-phosphate <=> 3-(Imidazol-4-yl)-2-oxopropyl phosphate + H2O (R03457, EC 4.2.1.19). Catalysed by imidazoleglycerol-phosphate dehydratase / histidinol-phosphatase: hisB (XppCFBP6546_19955).
Step 7: 3-(Imidazol-4-yl)-2-oxopropyl phosphate <=> L-Histidinol phosphate. L-Histidinol phosphate + 2-Oxoglutarate <=> 3-(Imidazol-4-yl)-2-oxopropyl phosphate + L-Glutamate (R03243, EC 2.6.1.9). Catalysed by histidinol-phosphate aminotransferase: XppCFBP6546P_17085 (XppCFBP6546_17085), XppCFBP6546P_18430 (XppCFBP6546_18430), XppCFBP6546P_19950 (XppCFBP6546_19950).
Step 8: L-Histidinol phosphate <=> L-Histidinol. L-Histidinol phosphate + H2O <=> L-Histidinol + Orthophosphate (R03013, EC 3.1.3.15). Catalysed by imidazoleglycerol-phosphate dehydratase / histidinol-phosphatase: hisB.
Step 9: L-Histidinol <=> L-Histidinal. L-Histidinol + NAD+ <=> L-Histidinal + NADH + H+ (R03012, EC 1.1.1.23). Catalysed by histidinol dehydrogenase: hisD (XppCFBP6546_19945).
Step 10: L-Histidinal <=> L-Histidine. L-Histidinal + H2O + NAD+ <=> L-Histidine + NADH + H+ (R01163, EC 1.1.1.23). Catalysed by histidinol dehydrogenase: hisD.

Glycolysis (Embden-Meyerhof pathway), glucose => pyruvate (module M00001, complete in this genome):
Step 1: alpha-D-Glucose <=> alpha-D-Glucose 6-phosphate. ATP + alpha-D-Glucose <=> ADP + alpha-D-Glucose 6-phosphate (R01786, EC 2.7.1.2). Catalysed by glucokinase: XppCFBP6546P_01925 (XppCFBP6546_01925), XppCFBP6546P_03205 (XppCFBP6546_03205), XppCFBP6546P_20415 (XppCFBP6546_20415).
Step 2: alpha-D-Glucose 6-phosphate <=> D-Fructose 6-phosphate. Reaction R13199 (pgi), as in step 9 of module M00004.
Step 3: D-Fructose 6-phosphate <=> D-Fructose 1,6-bisphosphate. ATP + D-Fructose 6-phosphate <=> ADP + D-Fructose 1,6-bisphosphate (R00756, EC 2.7.1.11). Catalysed by ATP-dependent phosphofructokinase / diphosphate-dependent phosphofructokinase: XppCFBP6546P_17005 (XppCFBP6546_17005).
Step 4: D-Fructose 1,6-bisphosphate <=> Glycerone phosphate + D-Glyceraldehyde 3-phosphate (R01068, EC 4.1.2.13). Catalysed by fructose-bisphosphate aldolase, class I: XppCFBP6546P_17540 (XppCFBP6546_17540).
Step 5: Glycerone phosphate <=> D-Glyceraldehyde 3-phosphate. D-Glyceraldehyde 3-phosphate <=> Glycerone phosphate (R01015, EC 5.3.1.1). Catalysed by triosephosphate isomerase (TIM): XppCFBP6546P_22370 (XppCFBP6546_22370).
Step 6: D-Glyceraldehyde 3-phosphate <=> 3-Phospho-D-glyceroyl phosphate. D-Glyceraldehyde 3-phosphate + Orthophosphate + NAD+ <=> 3-Phospho-D-glyceroyl phosphate + NADH + H+ (R01061, EC 1.2.1.12). Catalysed by glyceraldehyde 3-phosphate dehydrogenase (phosphorylating): gap (XppCFBP6546_17485).
Step 7: 3-Phospho-D-glyceroyl phosphate <=> 3-Phospho-D-glycerate. ATP + 3-Phospho-D-glycerate <=> ADP + 3-Phospho-D-glyceroyl phosphate (R01512, EC 2.7.2.3). Catalysed by phosphoglycerate kinase: XppCFBP6546P_17520 (XppCFBP6546_17520).
Step 8: 3-Phospho-D-glycerate <=> 2-Phospho-D-glycerate. 2-Phospho-D-glycerate <=> 3-Phospho-D-glycerate (R01518, EC 5.4.2.11). Catalysed by 2,3-bisphosphoglycerate-dependent phosphoglycerate mutase: gpmA (XppCFBP6546_21500).
Step 9: 2-Phospho-D-glycerate <=> Phosphoenolpyruvate. 2-Phospho-D-glycerate <=> Phosphoenolpyruvate + H2O (R00658, EC 4.2.1.11). Catalysed by enolase 1/2/3: eno (XppCFBP6546_18880).
Step 10: Phosphoenolpyruvate <=> Pyruvate. ATP + Pyruvate <=> ADP + Phosphoenolpyruvate (R00200, EC 2.7.1.40). Catalysed by pyruvate kinase: pyk (XppCFBP6546_17530).

Lysine biosynthesis, succinyl-DAP pathway, aspartate => lysine (module M00016, complete in this genome):
Step 1: L-Aspartate <=> 4-Phospho-L-aspartate. ATP + L-Aspartate <=> ADP + 4-Phospho-L-aspartate (R00480, EC 2.7.2.4). Catalysed by bifunctional aspartokinase / homoserine dehydrogenase 1: thrA (XppCFBP6546_19890); bifunctional diaminopimelate decarboxylase / aspartate kinase: XppCFBP6546P_21355 (XppCFBP6546_21355).
Step 2: 4-Phospho-L-aspartate <=> L-Aspartate 4-semialdehyde. L-Aspartate 4-semialdehyde + Orthophosphate + NADP+ <=> 4-Phospho-L-aspartate + NADPH + H+ (R02291, EC 1.2.1.11). Catalysed by aspartate-semialdehyde dehydrogenase: XppCFBP6546P_22285 (XppCFBP6546_22285).
Step 3: L-Aspartate 4-semialdehyde <=> (2S,4S)-4-Hydroxy-2,3,4,5-tetrahydrodipicolinate. L-Aspartate 4-semialdehyde + Pyruvate <=> (2S,4S)-4-Hydroxy-2,3,4,5-tetrahydrodipicolinate + H2O (R10147, EC 4.3.3.7). Catalysed by 4-hydroxy-tetrahydrodipicolinate synthase: XppCFBP6546P_19090 (XppCFBP6546_19090).
Step 4: (2S,4S)-4-Hydroxy-2,3,4,5-tetrahydrodipicolinate <=> 2,3,4,5-Tetrahydrodipicolinate. 2,3,4,5-Tetrahydrodipicolinate + NAD+ + H2O <=> (2S,4S)-4-Hydroxy-2,3,4,5-tetrahydrodipicolinate + NADH + H+ (R04198, EC 1.17.1.8). Catalysed by 4-hydroxy-tetrahydrodipicolinate reductase: XppCFBP6546P_20100 (XppCFBP6546_20100). Alternatively: 2,3,4,5-Tetrahydrodipicolinate + NADP+ + H2O <=> (2S,4S)-4-Hydroxy-2,3,4,5-tetrahydrodipicolinate + NADPH + H+ (R04199, EC 1.17.1.8). Catalysed by 4-hydroxy-tetrahydrodipicolinate reductase: XppCFBP6546P_20100.
Step 5: 2,3,4,5-Tetrahydrodipicolinate <=> N-Succinyl-2-L-amino-6-oxoheptanedioate. Succinyl-CoA + 2,3,4,5-Tetrahydrodipicolinate + H2O <=> CoA + N-Succinyl-2-L-amino-6-oxoheptanedioate (R04365, EC 2.3.1.117). Catalysed by 2,3,4,5-tetrahydropyridine-2,6-dicarboxylate N-succinyltransferase: dapD (XppCFBP6546_04250).
Step 6: N-Succinyl-2-L-amino-6-oxoheptanedioate <=> N-Succinyl-LL-2,6-diaminoheptanedioate. N-Succinyl-LL-2,6-diaminoheptanedioate + 2-Oxoglutarate <=> N-Succinyl-2-L-amino-6-oxoheptanedioate + L-Glutamate (R04475, EC 2.6.1.17). Catalysed by acetylornithine/N-succinyldiaminopimelate aminotransferase: XppCFBP6546P_17055 (XppCFBP6546_17055).
Step 7: N-Succinyl-LL-2,6-diaminoheptanedioate <=> LL-2,6-Diaminoheptanedioate. N-Succinyl-LL-2,6-diaminoheptanedioate + H2O <=> Succinate + LL-2,6-Diaminoheptanedioate (R02734, EC 3.5.1.18). Catalysed by succinyl-diaminopimelate desuccinylase: dapE (XppCFBP6546_04240).
Step 8: LL-2,6-Diaminoheptanedioate <=> meso-2,6-Diaminoheptanedioate (R02735, EC 5.1.1.7). Catalysed by diaminopimelate epimerase: XppCFBP6546P_08460 (XppCFBP6546_08460).
Step 9: meso-2,6-Diaminoheptanedioate <=> L-Lysine. meso-2,6-Diaminoheptanedioate <=> L-Lysine + CO2 (R00451, EC 4.1.1.20). Catalysed by diaminopimelate decarboxylase: XppCFBP6546P_18140 (XppCFBP6546_18140); bifunctional diaminopimelate decarboxylase / aspartate kinase: XppCFBP6546P_21355.

Cobalamin biosynthesis, cobyrinate a,c-diamide => cobalamin (module M00122, complete in this genome):
Step 1: Cob(II)yrinate a,c diamide <=> Adenosyl cobyrinate a,c diamide. 2 ATP + 2 Cob(II)yrinate a,c diamide + [Reduced NADPH---hemoprotein reductase] <=> 2 Triphosphate + 2 Adenosyl cobyrinate a,c diamide + [Oxidized NADPH---hemoprotein reductase] (R12184, EC 2.5.1.17). Catalysed by cob(I)alamin adenosyltransferase: XppCFBP6546P_07165 (XppCFBP6546_07165); cob(I)alamin adenosyltransferase: cobO (XppCFBP6546_18090).
Step 2: Adenosyl cobyrinate a,c diamide <=> Adenosyl cobyrinate hexaamide. Adenosyl cobyrinate a,c diamide + 4 L-Glutamine + 4 ATP + 4 H2O <=> Adenosyl cobyrinate hexaamide + 4 L-Glutamate + 4 Orthophosphate + 4 ADP (R05225, EC 6.3.5.10). Catalysed by adenosylcobyric acid synthase: XppCFBP6546P_18105 (XppCFBP6546_18105).
Step 3: Adenosyl cobyrinate hexaamide <=> Adenosyl cobinamide. ATP + Adenosyl cobyrinate hexaamide + (R)-1-Aminopropan-2-ol <=> ADP + Orthophosphate + Adenosyl cobinamide (R07302, EC 6.3.1.10). Catalysed by cobalamin biosynthesis protein CobC: XppCFBP6546P_18100 (XppCFBP6546_18100); adenosylcobinamide-phosphate synthase: XppCFBP6546P_18095 (XppCFBP6546_18095).
Step 4: Adenosyl cobinamide <=> Adenosyl cobinamide phosphate. Adenosyl cobinamide + ATP <=> Adenosyl cobinamide phosphate + ADP (R05221, EC 2.7.1.156). Catalysed by adenosylcobinamide kinase / adenosylcobinamide-phosphate guanylyltransferase: cobU (XppCFBP6546_18110). Alternatively: Adenosyl cobinamide + GTP <=> Adenosyl cobinamide phosphate + GDP (R06558, EC 2.7.1.156). Catalysed by adenosylcobinamide kinase / adenosylcobinamide-phosphate guanylyltransferase: cobU.
  Alternative to steps 3-4: Adenosyl cobyrinate hexaamide <=> Adenosyl cobinamide phosphate. Adenosyl cobyrinate hexaamide + D-1-Aminopropan-2-ol O-phosphate + ATP <=> Adenosyl cobinamide phosphate + ADP + Orthophosphate (R06529, EC 6.3.1.10). Catalysed by cobalamin biosynthesis protein CobC: XppCFBP6546P_18100; adenosylcobinamide-phosphate synthase: XppCFBP6546P_18095.
Step 5: Adenosyl cobinamide phosphate <=> Adenosine-GDP-cobinamide. Adenosyl cobinamide phosphate + GTP <=> Adenosine-GDP-cobinamide + Diphosphate (R05222, EC 2.7.7.62). Catalysed by adenosylcobinamide kinase / adenosylcobinamide-phosphate guanylyltransferase: cobU.
Step 6: New starting compound: Dimethylbenzimidazole <=> N1-(5-Phospho-alpha-D-ribosyl)-5,6-dimethylbenzimidazole. Nicotinate D-ribonucleotide + Dimethylbenzimidazole <=> Nicotinate + N1-(5-Phospho-alpha-D-ribosyl)-5,6-dimethylbenzimidazole + H+ (R04148, EC 2.4.2.21). Catalysed by nicotinate-nucleotide--dimethylbenzimidazole phosphoribosyltransferase: cobT (XppCFBP6546_18115).
Step 7: N1-(5-Phospho-alpha-D-ribosyl)-5,6-dimethylbenzimidazole <=> alpha-Ribazole. N1-(5-Phospho-alpha-D-ribosyl)-5,6-dimethylbenzimidazole + H2O <=> alpha-Ribazole + Orthophosphate (R04594, EC 3.1.3.73). Catalysed by alpha-ribazole phosphatase: XppCFBP6546P_18120 (XppCFBP6546_18120).
Step 8: Adenosine-GDP-cobinamide + alpha-Ribazole <=> Cobamide coenzyme. Cobamide coenzyme + GMP <=> Adenosine-GDP-cobinamide + alpha-Ribazole (R05223, EC 2.7.8.26). Catalysed by adenosylcobinamide-GDP ribazoletransferase: XppCFBP6546P_18125 (XppCFBP6546_18125).

Riboflavin biosynthesis, plants and bacteria, GTP => riboflavin/FMN/FAD (module M00125, complete in this genome):
Step 1: GTP <=> 2,5-Diamino-6-(5-phospho-D-ribosylamino)pyrimidin-4(3H)-one. GTP + 4 H2O <=> Formate + 2,5-Diamino-6-(5-phospho-D-ribosylamino)pyrimidin-4(3H)-one + 2 Orthophosphate (R00425, EC 3.5.4.25). Catalysed by GTP cyclohydrolase II: ribA (XppCFBP6546_15425); 3,4-dihydroxy 2-butanone 4-phosphate synthase / GTP cyclohydrolase II: ribB (XppCFBP6546_07690).
Step 2: 2,5-Diamino-6-(5-phospho-D-ribosylamino)pyrimidin-4(3H)-one <=> 5-Amino-6-(5'-phosphoribosylamino)uracil. 2,5-Diamino-6-(5-phospho-D-ribosylamino)pyrimidin-4(3H)-one + H2O <=> 5-Amino-6-(5'-phosphoribosylamino)uracil + Ammonia (R03459, EC 3.5.4.26). Catalysed by diaminohydroxyphosphoribosylaminopyrimidine deaminase / 5-amino-6-(5-phosphoribosylamino)uracil reductase: ribD (XppCFBP6546_07705).
Step 3: 5-Amino-6-(5'-phosphoribosylamino)uracil <=> 5-Amino-6-(5'-phospho-D-ribitylamino)uracil. 5-Amino-6-(5'-phospho-D-ribitylamino)uracil + NADP+ <=> 5-Amino-6-(5'-phosphoribosylamino)uracil + NADPH + H+ (R03458, EC 1.1.1.193). Catalysed by diaminohydroxyphosphoribosylaminopyrimidine deaminase / 5-amino-6-(5-phosphoribosylamino)uracil reductase: ribD.
Step 4: 5-Amino-6-(5'-phospho-D-ribitylamino)uracil <=> 5-Amino-6-(1-D-ribitylamino)uracil. 5-Amino-6-(5'-phospho-D-ribitylamino)uracil + H2O <=> 5-Amino-6-(1-D-ribitylamino)uracil + Orthophosphate (R07280, EC 3.1.3.104). Catalysed by FMN hydrolase / 5-amino-6-(5-phospho-D-ribitylamino)uracil phosphatase: XppCFBP6546P_14600 (XppCFBP6546_14600).
Step 5: New starting compound: D-Ribulose 5-phosphate <=> L-3,4-Dihydroxybutan-2-one 4-phosphate. D-Ribulose 5-phosphate <=> L-3,4-Dihydroxybutan-2-one 4-phosphate + Formate (R07281, EC 4.1.99.12). Catalysed by 3,4-dihydroxy 2-butanone 4-phosphate synthase / GTP cyclohydrolase II: ribB.
Step 6: 5-Amino-6-(1-D-ribitylamino)uracil + L-3,4-Dihydroxybutan-2-one 4-phosphate <=> 6,7-Dimethyl-8-(D-ribityl)lumazine. 5-Amino-6-(1-D-ribitylamino)uracil + L-3,4-Dihydroxybutan-2-one 4-phosphate <=> 6,7-Dimethyl-8-(D-ribityl)lumazine + 2 H2O + Orthophosphate (R04457, EC 2.5.1.78). Catalysed by 6,7-dimethyl-8-ribityllumazine synthase: XppCFBP6546P_07685 (XppCFBP6546_07685).
Step 7: 6,7-Dimethyl-8-(D-ribityl)lumazine <=> Riboflavin. 2 6,7-Dimethyl-8-(D-ribityl)lumazine <=> Riboflavin + 5-Amino-6-(1-D-ribitylamino)uracil (R00066, EC 2.5.1.9). Catalysed by riboflavin synthase: XppCFBP6546P_07695 (XppCFBP6546_07695).
Step 8: Riboflavin <=> FMN. ATP + Riboflavin <=> ADP + FMN (R00549, EC 2.7.1.26). Catalysed by riboflavin kinase / FMN adenylyltransferase: XppCFBP6546P_05215 (XppCFBP6546_05215).
Step 9: FMN <=> FAD. ATP + FMN <=> Diphosphate + FAD (R00161, EC 2.7.7.2). Catalysed by riboflavin kinase / FMN adenylyltransferase: XppCFBP6546P_05215.

Methionine salvage pathway (module M00034, complete in this genome):
Step 1: L-Methionine <=> S-Adenosyl-L-methionine. Orthophosphate + Diphosphate + S-Adenosyl-L-methionine <=> ATP + L-Methionine + H2O (R00177, EC 2.5.1.6). Catalysed by S-adenosylmethionine synthetase: metK (XppCFBP6546_07370).
Step 2: S-Adenosyl-L-methionine <=> S-Adenosylmethioninamine. S-Adenosyl-L-methionine + H+ <=> S-Adenosylmethioninamine + CO2 (R00178, EC 4.1.1.50). Catalysed by S-adenosylmethionine decarboxylase: speD (XppCFBP6546_09335).
Step 3: S-Adenosylmethioninamine <=> 5'-Methylthioadenosine. S-Adenosylmethioninamine + Putrescine <=> 5'-Methylthioadenosine + Spermidine (R01920, EC 2.5.1.16). Catalysed by spermidine synthase: speE (XppCFBP6546_14780).
Step 4: 5'-Methylthioadenosine <=> 5-Methylthio-D-ribose. Reaction R01401. No gene is listed for this step.
Step 5: 5-Methylthio-D-ribose <=> S-Methyl-5-thio-D-ribose 1-phosphate. Reaction R04143. No gene is listed for this step.
  Alternative to steps 4-5: 5'-Methylthioadenosine <=> S-Methyl-5-thio-D-ribose 1-phosphate. 5'-Methylthioadenosine + Orthophosphate <=> Adenine + S-Methyl-5-thio-D-ribose 1-phosphate (R01402, EC 2.4.2.28). Catalysed by purine-nucleoside/S-methyl-5'-thioadenosine phosphorylase / adenosine deaminase: pgeF (XppCFBP6546_17960).
Step 6: S-Methyl-5-thio-D-ribose 1-phosphate <=> S-Methyl-5-thio-D-ribulose 1-phosphate (R04420, EC 5.3.1.23). Catalysed by methylthioribose-1-phosphate isomerase: mtnA (XppCFBP6546_18455).
Step 7: S-Methyl-5-thio-D-ribulose 1-phosphate <=> 2,3-Diketo-5-methylthiopentyl-1-phosphate. S-Methyl-5-thio-D-ribulose 1-phosphate <=> 2,3-Diketo-5-methylthiopentyl-1-phosphate + H2O (R07392, EC 4.2.1.109). Catalysed by methylthioribulose-1-phosphate dehydratase: XppCFBP6546P_20000 (XppCFBP6546_20000).
Step 8: 2,3-Diketo-5-methylthiopentyl-1-phosphate <=> 2-Hydroxy-3-keto-5-methylthiopentenyl-1-phosphate. Reaction R07393. No gene is listed for this step.
Step 9: 2-Hydroxy-3-keto-5-methylthiopentenyl-1-phosphate <=> 1,2-Dihydroxy-5-(methylthio)pent-1-en-3-one. Reaction R07394. No gene is listed for this step.
  Alternative to steps 8-9: 2,3-Diketo-5-methylthiopentyl-1-phosphate <=> 1,2-Dihydroxy-5-(methylthio)pent-1-en-3-one. 2,3-Diketo-5-methylthiopentyl-1-phosphate + H2O <=> 1,2-Dihydroxy-5-(methylthio)pent-1-en-3-one + Orthophosphate (R07395, EC 3.1.3.77). Catalysed by enolase-phosphatase E1: mtnC (XppCFBP6546_19990).
Step 10: 1,2-Dihydroxy-5-(methylthio)pent-1-en-3-one <=> 4-Methylthio-2-oxobutanoic acid. 1,2-Dihydroxy-5-(methylthio)pent-1-en-3-one + Oxygen <=> 4-Methylthio-2-oxobutanoic acid + Formate (R07364, EC 1.13.11.54). Catalysed by 1,2-dihydroxy-3-keto-5-methylthiopentene dioxygenase: XppCFBP6546P_19995 (XppCFBP6546_19995).
Step 11: 4-Methylthio-2-oxobutanoic acid <=> L-Methionine. 4-Methylthio-2-oxobutanoic acid + L-Glutamate <=> L-Methionine + 2-Oxoglutarate (R07396, EC 2.6.1.57). Catalysed by aromatic-amino-acid transaminase: XppCFBP6546P_11295 (XppCFBP6546_11295).

Leucine degradation, leucine => acetoacetate + acetyl-CoA (module M00036, complete in this genome):
Step 1: L-Leucine <=> 4-Methyl-2-oxopentanoate. L-Leucine + 2-Oxoglutarate <=> 4-Methyl-2-oxopentanoate + L-Glutamate (R01090, EC 2.6.1.42). Catalysed by branched-chain amino acid aminotransferase: XppCFBP6546P_06875.
Step 2: 4-Methyl-2-oxopentanoate + Enzyme N6-(lipoyl)lysine => [Dihydrolipoyllysine-residue (2-methylpropanoyl)transferase] S-(3-methylbutanoyl)dihydrolipoyllysine. 4-Methyl-2-oxopentanoate + Thiamin diphosphate <=> 3-Methyl-1-hydroxybutyl-ThPP + CO2 (R07601, EC 1.2.4.4). Catalysed by 2-oxoisovalerate dehydrogenase E1 component subunit alpha: pdhA (XppCFBP6546_09530); 2-oxoisovalerate dehydrogenase E1 component subunit beta: XppCFBP6546P_09535 (XppCFBP6546_09535). Then: 3-Methyl-1-hydroxybutyl-ThPP + Enzyme N6-(lipoyl)lysine <=> [Dihydrolipoyllysine-residue (2-methylpropanoyl)transferase] S-(3-methylbutanoyl)dihydrolipoyllysine + Thiamin diphosphate (R07602, EC 1.2.4.4). Catalysed by 2-oxoisovalerate dehydrogenase E1 component subunit alpha: pdhA; 2-oxoisovalerate dehydrogenase E1 component subunit beta: XppCFBP6546P_09535.
Step 3: [Dihydrolipoyllysine-residue (2-methylpropanoyl)transferase] S-(3-methylbutanoyl)dihydrolipoyllysine <=> 3-Methylbutanoyl-CoA + Enzyme N6-(dihydrolipoyl)lysine. 3-Methylbutanoyl-CoA + Enzyme N6-(dihydrolipoyl)lysine <=> CoA + [Dihydrolipoyllysine-residue (2-methylpropanoyl)transferase] S-(3-methylbutanoyl)dihydrolipoyllysine (R04097, EC 2.3.1.168). Catalysed by 2-oxoisovalerate dehydrogenase E2 component (dihydrolipoyl transacylase): XppCFBP6546P_09545 (XppCFBP6546_09545).
Step 4: Enzyme N6-(dihydrolipoyl)lysine <=> Enzyme N6-(lipoyl)lysine. Reaction R07618 (lpdA), as in step 6 of module M00009.
Step 5: From the product of step 3: 3-Methylbutanoyl-CoA <=> 3-Methylcrotonyl-CoA. 3-Methylbutanoyl-CoA + FAD <=> 3-Methylcrotonyl-CoA + FADH2 (R04095, EC 1.3.8.4). Catalysed by isovaleryl-CoA dehydrogenase: XppCFBP6546P_10560 (XppCFBP6546_10560).
Step 6: 3-Methylcrotonyl-CoA <=> 3-Methylglutaconyl-CoA. ATP + 3-Methylcrotonyl-CoA + HCO3- <=> ADP + Orthophosphate + 3-Methylglutaconyl-CoA (R04138, EC 6.4.1.4). Catalysed by 3-methylcrotonyl-CoA carboxylase alpha subunit: XppCFBP6546P_10570 (XppCFBP6546_10570); 3-methylcrotonyl-CoA carboxylase beta subunit: XppCFBP6546P_10565 (XppCFBP6546_10565).
Step 7: 3-Methylglutaconyl-CoA <=> (S)-3-Hydroxy-3-methylglutaryl-CoA. (S)-3-Hydroxy-3-methylglutaryl-CoA <=> 3-Methylglutaconyl-CoA + H2O (R02085, EC 4.2.1.18). Catalysed by methylglutaconyl-CoA hydratase: XppCFBP6546P_20065 (XppCFBP6546_20065).
Step 8: (S)-3-Hydroxy-3-methylglutaryl-CoA <=> Acetoacetate. (S)-3-Hydroxy-3-methylglutaryl-CoA <=> Acetyl-CoA + Acetoacetate (R01360, EC 4.1.3.4). Catalysed by hydroxymethylglutaryl-CoA lyase: XppCFBP6546P_20055 (XppCFBP6546_20055).

Deoxyribonucleotide biosynthesis, ADP/GDP/CDP/UDP => dATP/dGTP/dCTP/dUTP (module M00053, complete in this genome):
Step 1: ADP <=> dADP. dADP + Thioredoxin disulfide + H2O <=> Thioredoxin + ADP (R02017, EC 1.17.4.1). Catalysed by ribonucleoside-diphosphate reductase alpha chain: XppCFBP6546P_14105 (XppCFBP6546_14105); ribonucleoside-diphosphate reductase beta chain: XppCFBP6546P_14110 (XppCFBP6546_14110).
Step 2: dADP <=> dATP. ATP + dADP <=> ADP + dATP (R01137, EC 2.7.4.6). Catalysed by nucleoside-diphosphate kinase: ndk (XppCFBP6546_02800).
Step 3: New starting compound: GDP <=> dGDP. dGDP + Thioredoxin disulfide + H2O <=> GDP + Thioredoxin (R02019, EC 1.17.4.1). Catalysed by ribonucleoside-diphosphate reductase alpha chain: XppCFBP6546P_14105; ribonucleoside-diphosphate reductase beta chain: XppCFBP6546P_14110.
Step 4: dGDP <=> dGTP. ATP + dGDP <=> ADP + dGTP (R01857, EC 2.7.4.6). Catalysed by nucleoside-diphosphate kinase: ndk.
Step 5: New starting compound: CDP <=> dCDP. dCDP + Thioredoxin disulfide + H2O <=> Thioredoxin + CDP (R02024, EC 1.17.4.1). Catalysed by ribonucleoside-diphosphate reductase alpha chain: XppCFBP6546P_14105; ribonucleoside-diphosphate reductase beta chain: XppCFBP6546P_14110.
